Exchange and demand reactions in an organism or community that the file does not name
Subsystem of AAA024D14_SEED_model (joshamilton/Hamilton_acI_2017), a genome-scale metabolic model of an organism or community that the file does not name. It holds 49 reactions.

Boundary reactions, extracellular_0, both ways: met-L-ala-L; L-Valine; Ala-Leu; Mg; Gly-Cys; Phosphate; Gly-Tyr; Sulfate; Spermidine; Glycerol-3-phosphate; K+; Cys-Gly; ala-L-glu-L; gly-asp-L; H2S2O3; Ala-His; Gly-Leu; ala-L-asp-L; Maltohexaose; Ala-Gln; L-Isoleucine; NH3; L-Leucine; Fe2+; Cl-; gly-glu-L; Gly-Gln; gly-asn-L; Amylotriose; Cytosine; L-alanylglycine; Thiamin; Na+; Gly-Met; Uracil; Xylose; Co2+; Maltose; Gly-Phe; Urea; Putrescine; ala-L-Thr-L; gly-pro-L; Allantoin; fe3; H2O; CO2; O2.
Boundary reactions, cytosol_0, both ways: Biomass.